De Novo Triacylglycerol Biosynthesis TG(20:0/i-17:0/21:0) (SMP0034224, PW035126)

Organism: Homo sapiens
Category: Metabolite Pathway / Metabolic

Summary
A triglyceride (TG, triacylglycerol, TAG, or triacylglyceride) is an ester derived from glycerol and three fatty acids. Triglycerides are the main constituents of body fat in humans and other animals, as well as vegetable fat. They are also present in the blood to enable the bidirectional transference of adipose fat and blood glucose from the liver, and are a major component of human skin oils. (Wikipedia) De novo biosynthesis of triglycerides is also known as the phosphatidic acid pathway, and it is mainly associated with the liver and adipose tissue. All membrane-localized enzymes are coloured dark green in the image. First, dihydroxyacetone phosphate (or glycerone phosphate) from glycolysis is used by the cytosolic enzyme glycerol-3-phosphate dehydrogenase [NAD(+)] to synthesize sn-glycerol 3-phosphate. Second, the mitochondrial outer membrane enzyme glycerol-3-phosphate acyltransferase esterifies an acyl-group to the sn-1 position of sn-glycerol 3-phosphate to form 1-acyl-sn-glycerol 3-phosphate (lysophosphatidic acid or LPA). The next three steps are localized to the endoplasmic reticulum membrane. The enzyme 1-acyl-sn-glycerol-3-phosphate acyltransferase converts LPA into phosphatidic acid (1,2-diacyl-sn-glycerol 3-phosphate) by esterifying an acyl-group to the sn-2 position of the glycerol backbone. Next, magnesium-dependent phosphatidate phosphatase catalyzes the conversion of phosphatidic acid into diacylglycerol. Last, the enzyme diacylglycerol O-acyltransferase synthesizes triacylglycerol from diacylglycerol and a fatty acyl-CoA.

Reactions
1. NADH + Dihydroxyacetone phosphate + Hydrogen Ion => NAD + Glycerol 3-phosphate; enzyme: Glycerol-3-phosphate dehydrogenase [NAD(+)], cytoplasmic (GPD1)
2. Eicosanoyl-CoA + Glycerol 3-phosphate => Coenzyme A + LPA(20:0/0:0); enzyme: Glycerol-3-phosphate acyltransferase 1, mitochondrial (GPAM)
3. LPA(20:0/0:0) + Isoheptadecanoyl-CoA => Coenzyme A + PA(20:0/i-17:0); enzyme: 1-acyl-sn-glycerol-3-phosphate acyltransferase alpha (AGPAT1)
4. Water + PA(20:0/i-17:0) => DG(20:0/i-17:0/0:0) + Phosphate; enzyme: Phosphatidate phosphatase LPIN1 (LPIN1)
5. Heneicosanoyl-CoA + DG(20:0/i-17:0/0:0) => Coenzyme A + TG(20:0/i-17:0/21:0); enzyme: Diacylglycerol O-acyltransferase 1 (DGAT1)

Linked pathways
Glycolysis via Dihydroxyacetone phosphate

Proteins
Glycerol-3-phosphate acyltransferase 1, mitochondrial (GPAM, Q9HCL2); Glycerol-3-phosphate dehydrogenase [NAD(+)], cytoplasmic (GPD1, P21695); 1-acyl-sn-glycerol-3-phosphate acyltransferase alpha (AGPAT1, Q99943); Diacylglycerol O-acyltransferase 1 (DGAT1, O75907); Phosphatidate phosphatase LPIN1 (LPIN1, Q14693)

Metabolites
Coenzyme A; DG(20:0/i-17:0/0:0); Dihydroxyacetone phosphate; Eicosanoyl-CoA; Glycerol 3-phosphate; Heneicosanoyl-CoA; Hydrogen Ion; Isoheptadecanoyl-CoA; LPA(20:0/0:0); NAD; NADH; PA(20:0/i-17:0); Phosphate; TG(20:0/i-17:0/21:0); Water

References
PMID 18238778, PMID 21873652, PMID 16214399, PMID 8944226, PMID 24549054, PMID 7772607, PMID 14702039, PMID 17974005